One subsystem of MAG9 (Sahak212/metabolic_models), a genome-scale metabolic model of an organism or community that the file does not name: 3 reactions and 1 gene.

1. 3-oxoadipate:NAD+ oxidoreductase, EC 1.3.1.32
   H+ + NADH + Maleylacetate => NAD + 3-Oxoadipate  (cytosol)
   Genes: contig_201_pilon_pilon_922838_921429

2. 3-oxoadipate:NADP+ oxidoreductase, EC 1.3.1.32
   H+ + NADPH + Maleylacetate => NADP + 3-Oxoadipate  (cytosol)
   Genes: contig_201_pilon_pilon_922838_921429

3. maleylacetate reductase, EC 1.3.1.32
   H+ + NADH + 5-Methylmaleylacetate => NAD + 2-Methyl-3-oxoadipate  (cytosol)
   Genes: contig_201_pilon_pilon_922838_921429

Subsystem: gamma-resorcylate degradation I